A KEGG organism pathway
Organism: Brachyspira hyodysenteriae B204 (Prokaryotes > Bacteria > Spirochaetota > Brachyspira)
Derived from the reference map by orthology, which does not show that the pathway is active here.
Only part of this genome's gene assignments is listed here.

[Genes]
- epsC (B204_000294): serine O-acetyltransferase [K00640; EC 2.3.1.30]

This pathway is Exopolysaccharide biosynthesis - Brachyspira hyodysenteriae B204.
KEGG pathway bhyb00543
Class: Metabolism > Glycan biosynthesis and metabolism
